Phenylalanine metabolism in Enterococcus faecalis V587
Subsystem of AGORA2 Enterococcus faecalis V587, a genome-scale metabolic model of Enterococcus faecalis V587, version 2.01. It holds 11 reactions and 13 genes.

reaction | equation | compartment | EC | gene rule | PMID
3-deoxy-D-arabino-heptulosonate 7-phosphate synthetase | D-Erythrose 4-phosphate + H2O + Phosphoenolpyruvate -> 2-Dehydro-3-deoxy-D-arabino-heptonate 7-phosphate + phosphate | cytosol | 4.1.2.15 | UCK_RS11225 and unknown genes | -
3-dehydroquinate synthase | 2-Dehydro-3-deoxy-D-arabino-heptonate 7-phosphate -> 3-Dehydroquinate + phosphate | cytosol | 4.2.3.4 | UCK_RS11230 | -
3-dehydroquinate dehydratase, irreversible | 3-Dehydroquinate -> 3-Dehydroshikimate + H2O | cytosol | 4.2.1.10 | UCK_RS12025 | -
shikimate dehydrogenase | 3-Dehydroshikimate + H+ + NADPH <-> NADP+ + Shikimate | cytosol | 1.1.1.25 | UCK_RS11220 | -
shikimate kinase | ATP + Shikimate -> ADP + H+ + Shikimate 5-phosphate | cytosol | 2.7.1.71 | 1158623.3.1262_1.peg | -
3-phosphoshikimate 1-carboxyvinyltransferase | Phosphoenolpyruvate + Shikimate 5-phosphate <-> 5-O-(1-Carboxyvinyl)-3-phosphoshikimate + phosphate | cytosol | 2.5.1.19 | 1158623.3.1261.peg | -
chorismate synthase | 5-O-(1-Carboxyvinyl)-3-phosphoshikimate -> chorismate + phosphate | cytosol | 4.2.3.5 | 1158623.3.1259.peg | -
chorismate mutase | chorismate -> Prephenate | cytosol | 5.4.99.5 | 1158623.3.2573_10.peg or 1158623.3.3119_10.peg or 1158623.3.776_10.peg | -
L-arogenate:2-oxoglutarate aminotransferase | L-Arogenate + Oxaloacetate <-> L-aspartate + Prephenate | cytosol | 2.6.1.57 | 1158623.3.2024_21.peg or 1158623.3.608_21.peg | -
prephenate dehydratase | H+ + Prephenate -> CO2 + H2O + keto-phenylpyruvate | cytosol | 4.2.1.51 | 1158623.3.1263_13.peg | -
Phenylalanine Transaminase | 2-Oxoglutarate + L-phenylalanine <-> L-glutamate + keto-phenylpyruvate | cytosol | 2.6.1.1, 2.6.1.42, 2.6.1.5, 2.6.1.57, 2.6.1.58, 2.6.1.9 | 1158623.3.2024_21.peg or 1158623.3.608_21.peg | -